One subsystem of bg11-EX_photon_e:478.046-control_1h_30Context_Model (extrevaro/e-merlin), a genome-scale metabolic model of an organism or community that the file does not name: 13 reactions and 47 genes.
The model file names no subsystems; reactions are grouped by the subsystem or pathway that their identifiers have in BiGG, VMH, KEGG or MetaCyc, so a group may be only a fragment of its pathway.

1. O2 transport via diffusion (periplasm)
   O2 [periplasm] <=> O2 [cytosol]

2. Potassium transport in via proton symport (periplasm)
   H+ [periplasm] + Potassium [periplasm] => H+ [cytosol] + Potassium [cytosol]
   Genes: SGL_RS09315 and SGL_RS13035 and SGL_RS16795

3. Sulfate transport via ABC system (periplasm), EC 3.6.3.25
   H2O [cytosol] + ATP C10H12N5O13P3 [cytosol] + Sulfate [periplasm] => ADP C10H12N5O10P2 [cytosol] + H+ [cytosol] + Phosphate [cytosol] + Sulfate [cytosol]
   Genes: SGL_RS17140 and SGL_RS17150 and SGL_RS17155 and SGL_RS17160

4. Molybdate transport via ABC system (periplasm), EC 3.6.3.29
   H2O [cytosol] + ATP C10H12N5O13P3 [cytosol] + Molybdate [periplasm] => ADP C10H12N5O10P2 [cytosol] + H+ [cytosol] + Phosphate [cytosol] + Molybdate [cytosol]
   Genes: SGL_RS16430 and SGL_RS16435

5. Iron (II) transport via ABC system (periplasm)
   H2O [cytosol] + ATP C10H12N5O13P3 [cytosol] + Fe2+ [periplasm] => ADP C10H12N5O10P2 [cytosol] + H+ [cytosol] + Phosphate [cytosol] + Fe2+ [cytosol]
   Genes: SGL_RS05125

6. Iron (III) transport via ABC system (periplasm to cytoplasm), EC 3.6.3.30
   H2O [cytosol] + ATP C10H12N5O13P3 [cytosol] + Iron (Fe3+) [periplasm] => ADP C10H12N5O10P2 [cytosol] + H+ [cytosol] + Phosphate [cytosol] + Iron (Fe3+) [cytosol]
   Genes: (SGL_RS03245 and SGL_RS10355 and SGL_RS12585 and SGL_RS15495) or (SGL_RS09035 and SGL_RS09040 and SGL_RS09045 and SGL_RS10355)

7. Sodium transport out via proton antiport (cytoplasm to periplasm)
   H+ [periplasm] + Sodium [cytosol] <=> H+ [cytosol] + Sodium [periplasm]
   Genes: SGL_RS04015 or SGL_RS08850 or SGL_RS11825 or SGL_RS14155 or SGL_RS14400 or SGL_RS14920

8. Magnesium (Mg+2) ABC transporter (ubtake, periplasm), EC 3.6.3.2
   H2O [cytosol] + ATP C10H12N5O13P3 [cytosol] + Magnesium [periplasm] => ADP C10H12N5O10P2 [cytosol] + H+ [cytosol] + Phosphate [cytosol] + Magnesium [cytosol]
   Genes: SGL_RS06105 and SGL_RS13435

9. Phosphate transport via ABC system (uptake, periplasm), EC 3.6.3.27
   H2O [cytosol] + ATP C10H12N5O13P3 [cytosol] + Phosphate [periplasm] => ADP C10H12N5O10P2 [cytosol] + H+ [cytosol] + 2 Phosphate [cytosol]
   Genes: (SGL_RS08390 and SGL_RS08395 and SGL_RS08400 and SGL_RS08405) or (SGL_RS14180 and SGL_RS14185 and SGL_RS14190 and SGL_RS14195 and SGL_RS14200 and SGL_RS14205 and SGL_RS15060)

10. Zinc (Zn+2) ABC transporter, efflux (periplasm), EC 3.6.3.5
   H2O [cytosol] + ATP C10H12N5O13P3 [cytosol] + Zinc [cytosol] => ADP C10H12N5O10P2 [cytosol] + H+ [cytosol] + Phosphate [cytosol] + Zinc [periplasm]
   Genes: SGL_RS16085 or SGL_RS16100

11. Zinc (Zn+2) transport via ABC system (periplasm), EC 3.6.3.5
   H2O [cytosol] + ATP C10H12N5O13P3 [cytosol] + Zinc [periplasm] => ADP C10H12N5O10P2 [cytosol] + H+ [cytosol] + Phosphate [cytosol] + Zinc [cytosol]
   Genes: SGL_RS04620 and SGL_RS04625 and SGL_RS04630

12. Cobalt (Co+2) ABC transporter (periplasm)
   H2O [cytosol] + ATP C10H12N5O13P3 [cytosol] + Co2+ [cytosol] => ADP C10H12N5O10P2 [cytosol] + H+ [cytosol] + Phosphate [cytosol] + Co2+ [periplasm]
   Genes: SGL_RS16085 or (SGL_RS08060 and SGL_RS10365 and SGL_RS13290 and SGL_RS14425 and SGL_RS14430 and SGL_RS14435)

13. Cobalt II transport via ABC system periplasm I
   H2O [cytosol] + ATP C10H12N5O13P3 [cytosol] + Co2+ [periplasm] => ADP C10H12N5O10P2 [cytosol] + H+ [cytosol] + Phosphate [cytosol] + Co2+ [cytosol]
   Genes: SGL_RS08060 and SGL_RS10365 and SGL_RS13290 and SGL_RS14425 and SGL_RS14430 and SGL_RS14435

Subsystem: Inorganic Ion Transport and Metabolism